Pathway: Metabolic pathways - Bacillus sp. FJAT-18017 (part 1 of 2)
KEGG pathway bacf01100
Organism: Bacillus sp. FJAT-18017 (Prokaryotes > Bacteria > Bacilli > Bacillus)
Genes are placed on KEGG's reference pathway by orthology. The organism may not use every step.
Only part of this genome's gene assignments is listed here.
Class: Pathway map

## Glycolysis (Embden-Meyerhof pathway), glucose => pyruvate (module M00001, complete in this genome)
Step 1: alpha-D-Glucose <=> alpha-D-Glucose 6-phosphate. ATP + alpha-D-Glucose <=> ADP + alpha-D-Glucose 6-phosphate (R01786, EC 2.7.1.2). Catalysed by glucokinase: AM500_09230.
Step 2: alpha-D-Glucose 6-phosphate <=> D-Fructose 6-phosphate (R13199, EC 5.3.1.9). Catalysed by glucose-6-phosphate isomerase: AM500_06730.
Step 3: D-Fructose 6-phosphate <=> D-Fructose 1,6-bisphosphate. Reaction R00756 or R05805.
Step 4: D-Fructose 1,6-bisphosphate <=> Glycerone phosphate + D-Glyceraldehyde 3-phosphate (R01068, EC 4.1.2.13). Catalysed by fructose-bisphosphate aldolase, class II: AM500_01870.
Step 5: Glycerone phosphate <=> D-Glyceraldehyde 3-phosphate. D-Glyceraldehyde 3-phosphate <=> Glycerone phosphate (R01015, EC 5.3.1.1). Catalysed by triosephosphate isomerase (TIM): tpiA (AM500_02980).
Step 6: D-Glyceraldehyde 3-phosphate <=> 3-Phospho-D-glyceroyl phosphate. Reaction R01061 or R01063.
Step 7: 3-Phospho-D-glyceroyl phosphate <=> 3-Phospho-D-glycerate. ATP + 3-Phospho-D-glycerate <=> ADP + 3-Phospho-D-glyceroyl phosphate (R01512, EC 2.7.2.3). Catalysed by phosphoglycerate kinase: pgk (AM500_02975).
Step 8: 3-Phospho-D-glycerate <=> 2-Phospho-D-glycerate. Reaction R01518.
Step 9: 2-Phospho-D-glycerate <=> Phosphoenolpyruvate. 2-Phospho-D-glycerate <=> Phosphoenolpyruvate + H2O (R00658, EC 4.2.1.11). Catalysed by enolase 1/2/3: eno (AM500_02990).
Step 10: Phosphoenolpyruvate <=> Pyruvate. Reaction R00200.

## Glycogen biosynthesis, glucose-1P => glycogen/starch (module M00854, complete in this genome)
Step 1: D-Glucose 1-phosphate <=> UDP-glucose. UTP + D-Glucose 1-phosphate <=> Diphosphate + UDP-glucose (R00289, EC 2.7.7.9). Catalysed by UTP--glucose-1-phosphate uridylyltransferase: AM500_06935.
Step 2: UDP-glucose <=> Amylose. Reaction R00292.
Step 3: From the substrate of step 1: D-Glucose 1-phosphate <=> ADP-glucose. ATP + D-Glucose 1-phosphate <=> Diphosphate + ADP-glucose (R00948, EC 2.7.7.27). Catalysed by glucose-1-phosphate adenylyltransferase: glgC (AM500_11275).
Step 4: ADP-glucose <=> Amylose. Reaction R02421.
Step 5: Amylose <=> Starch (R02110, EC 2.4.1.18). Catalysed by 1,4-alpha-glucan branching enzyme: AM500_11270.

## UDP-MurNAc biosynthesis, Fru-6P => UDP-MurNAc (module M00995, complete in this genome)
Step 1: D-Fructose 6-phosphate <=> D-Glucosamine 6-phosphate. Reaction R00768.
Step 2: D-Glucosamine 6-phosphate <=> alpha-D-Glucosamine 1-phosphate. Reaction R02060.
Step 3: alpha-D-Glucosamine 1-phosphate <=> N-Acetyl-alpha-D-glucosamine 1-phosphate. Acetyl-CoA + alpha-D-Glucosamine 1-phosphate <=> CoA + N-Acetyl-alpha-D-glucosamine 1-phosphate (R05332, EC 2.3.1.157). Catalysed by bifunctional UDP-N-acetylglucosamine pyrophosphorylase / glucosamine-1-phosphate N-acetyltransferase: glmU (AM500_00610).
Step 4: N-Acetyl-alpha-D-glucosamine 1-phosphate <=> UDP-N-acetyl-alpha-D-glucosamine. UTP + N-Acetyl-alpha-D-glucosamine 1-phosphate <=> Diphosphate + UDP-N-acetyl-alpha-D-glucosamine (R00416, EC 2.7.7.23). Catalysed by bifunctional UDP-N-acetylglucosamine pyrophosphorylase / glucosamine-1-phosphate N-acetyltransferase: glmU.
Step 5: UDP-N-acetyl-alpha-D-glucosamine <=> UDP-N-acetyl-3-(1-carboxyvinyl)-D-glucosamine. Phosphoenolpyruvate + UDP-N-acetyl-alpha-D-glucosamine <=> UDP-N-acetyl-3-(1-carboxyvinyl)-D-glucosamine + Orthophosphate (R00660, EC 2.5.1.7). Catalysed by UDP-N-acetylglucosamine 1-carboxyvinyltransferase: AM500_02125.
Step 6: UDP-N-acetyl-3-(1-carboxyvinyl)-D-glucosamine <=> UDP-N-acetylmuramate. Reaction R03191 or R03192.

## Cysteine biosynthesis, serine => cysteine (module M00021, complete in this genome)
Step 1: L-Serine <=> O-Acetyl-L-serine. L-Serine + Acetyl-CoA <=> O-Acetyl-L-serine + CoA (R00586, EC 2.3.1.30). Catalysed by serine O-acetyltransferase: AM500_00340.
Step 2: O-Acetyl-L-serine + Hydrogen sulfide <=> L-Cysteine. O-Acetyl-L-serine + Hydrogen sulfide <=> L-Cysteine + Acetate (R00897, EC 2.5.1.47). Catalysed by cysteine synthase: AM500_14610.

## Galactose degradation, Leloir pathway, galactose => alpha-D-glucose-1P (module M00632, complete in this genome)
Step 1: D-Galactose <=> alpha-D-Galactose. Reaction R10619.
Step 2: alpha-D-Galactose <=> alpha-D-Galactose 1-phosphate. ATP + alpha-D-Galactose <=> ADP + alpha-D-Galactose 1-phosphate (R01092, EC 2.7.1.6). Catalysed by galactokinase: AM500_06270.
Step 3: alpha-D-Galactose 1-phosphate + UDP-glucose <=> UDP-alpha-D-galactose + D-Glucose 1-phosphate. Reaction R00955.
Step 4: UDP-alpha-D-galactose <=> UDP-glucose. UDP-glucose <=> UDP-alpha-D-galactose (R00291, EC 5.1.3.2). Catalysed by UDP-glucose 4-epimerase: AM500_24255.

## Phosphate acetyltransferase-acetate kinase pathway, acetyl-CoA => acetate (module M00579, complete in this genome)
Step 1: Acetyl-CoA <=> Acetyl phosphate. Acetyl-CoA + Orthophosphate <=> CoA + Acetyl phosphate (R00230, EC 2.3.1.8). Catalysed by phosphate acetyltransferase: eutD (AM500_01715).
Step 2: Acetyl phosphate <=> Acetate. ATP + Acetate <=> ADP + Acetyl phosphate (R00315, EC 2.7.2.1). Catalysed by acetate kinase: AM500_07760.

## C10-C20 isoprenoid biosynthesis, bacteria (module M00364, partly present)
Step 1: Dimethylallyl diphosphate + Isopentenyl diphosphate <=> Geranyl diphosphate. Dimethylallyl diphosphate + Isopentenyl diphosphate <=> Diphosphate + Geranyl diphosphate (R01658, EC 2.5.1.1). Catalysed by geranylgeranyl diphosphate synthase, type II: AM500_09560.
Step 2: Geranyl diphosphate + Isopentenyl diphosphate <=> trans,trans-Farnesyl diphosphate. Geranyl diphosphate + Isopentenyl diphosphate <=> Diphosphate + trans,trans-Farnesyl diphosphate (R02003, EC 2.5.1.10). Catalysed by geranylgeranyl diphosphate synthase, type II: AM500_09560.
Step 3: trans,trans-Farnesyl diphosphate + Isopentenyl diphosphate <=> Geranylgeranyl diphosphate. trans,trans-Farnesyl diphosphate + Isopentenyl diphosphate <=> Diphosphate + Geranylgeranyl diphosphate (R02061, EC 2.5.1.29). Catalysed by geranylgeranyl diphosphate synthase, type II: AM500_09560.

## Assimilatory sulfate reduction, sulfate => H2S (module M00176, partly present)
Step 1: Sulfate <=> Adenylyl sulfate. ATP + Sulfate <=> Diphosphate + Adenylyl sulfate (R00529, EC 2.7.7.4). Catalysed by sulfate adenylyltransferase: sat (AM500_03475).
Step 2: Adenylyl sulfate <=> 3'-Phosphoadenylyl sulfate. ATP + Adenylyl sulfate <=> ADP + 3'-Phosphoadenylyl sulfate (R00509, EC 2.7.1.25). Catalysed by adenylylsulfate kinase: AM500_03480.
Step 3: 3'-Phosphoadenylyl sulfate <=> Sulfite. Thioredoxin + 3'-Phosphoadenylyl sulfate <=> Thioredoxin disulfide + Sulfite + Adenosine 3',5'-bisphosphate (R02021, EC 1.8.4.8). Catalysed by phosphoadenosine phosphosulfate reductase: AM500_03470.
Step 4: Sulfite <=> Hydrogen sulfide. Reaction R00858 or R00859.

## Polyamine biosynthesis, arginine => agmatine => putrescine => spermidine (module M00133, partly present)
Step 1: L-Arginine <=> Agmatine. L-Arginine <=> Agmatine + CO2 (R00566, EC 4.1.1.19). Catalysed by arginine decarboxylase: AM500_16035.
Step 2: Agmatine <=> Putrescine. Agmatine + H2O <=> Putrescine + Urea (R01157, EC 3.5.3.11). Catalysed by agmatinase: AM500_01780.
Step 3: New starting compound: S-Adenosyl-L-methionine <=> S-Adenosylmethioninamine. Reaction R00178.
Step 4: S-Adenosylmethioninamine + Putrescine <=> Spermidine. Reaction R01920.

## Dissimilatory nitrate reduction, nitrate => ammonia (module M00530, partly present)
Step 1: Nitrate <=> Nitrite. Nitrite + Acceptor + H2O <=> Nitrate + Reduced acceptor (R00798, EC 1.7.99.-). Catalysed by nitrate reductase (cytochrome), electron transfer subunit: AM500_14470.
Step 2: Nitrite <=> Ammonia. Ammonia + 2 H2O + 6 Ferricytochrome c <=> Nitrite + 6 Ferrocytochrome c + 6 H+ (R05712, EC 1.7.2.2). Catalysed by nitrite reductase (cytochrome c-552): AM500_07465; cytochrome c nitrite reductase small subunit: AM500_07460.

## Further reactions
(3R)-3-Hydroxybutanoyl-[acyl-carrier protein] <=> But-2-enoyl-[acyl-carrier protein]. (3R)-3-Hydroxybutanoyl-[acyl-carrier protein] <=> But-2-enoyl-[acyl-carrier protein] + H2O (R04428, EC 4.2.1.59). Catalysed by 3-hydroxyacyl-[acyl-carrier-protein] dehydratase: AM500_02185.
(3R)-3-Hydroxyhexanoyl-[acyl-carrier protein] <=> trans-Hex-2-enoyl-[acp]. (3R)-3-Hydroxyhexanoyl-[acyl-carrier protein] <=> trans-Hex-2-enoyl-[acp] + H2O (R04954, EC 4.2.1.59). Catalysed by 3-hydroxyacyl-[acyl-carrier-protein] dehydratase: AM500_02185.
(3R)-3-Hydroxyoctanoyl-[acyl-carrier protein] <=> trans-Oct-2-enoyl-[acp]. (3R)-3-Hydroxyoctanoyl-[acyl-carrier protein] <=> trans-Oct-2-enoyl-[acp] + H2O (R04537, EC 4.2.1.59). Catalysed by 3-hydroxyacyl-[acyl-carrier-protein] dehydratase: AM500_02185.
(3R)-3-Hydroxydecanoyl-[acyl-carrier protein] <=> trans-Dec-2-enoyl-[acp]. (3R)-3-Hydroxydecanoyl-[acyl-carrier protein] <=> trans-Dec-2-enoyl-[acp] + H2O (R04535, EC 4.2.1.59). Catalysed by 3-hydroxyacyl-[acyl-carrier-protein] dehydratase: AM500_02185.
(3R)-3-Hydroxydodecanoyl-[acyl-carrier protein] <=> trans-Dodec-2-enoyl-[acp]. (3R)-3-Hydroxydodecanoyl-[acyl-carrier protein] <=> trans-Dodec-2-enoyl-[acp] + H2O (R04965, EC 4.2.1.59). Catalysed by 3-hydroxyacyl-[acyl-carrier-protein] dehydratase: AM500_02185.
(3R)-3-Hydroxytetradecanoyl-[acyl-carrier protein] <=> trans-Tetradec-2-enoyl-[acp]. (3R)-3-Hydroxytetradecanoyl-[acyl-carrier protein] <=> trans-Tetradec-2-enoyl-[acp] + H2O (R04568, EC 4.2.1.59). Catalysed by 3-hydroxyacyl-[acyl-carrier-protein] dehydratase: AM500_02185.
(3R)-3-Hydroxypalmitoyl-[acyl-carrier protein] <=> trans-Hexadec-2-enoyl-[acp]. (3R)-3-Hydroxypalmitoyl-[acyl-carrier protein] <=> trans-Hexadec-2-enoyl-[acp] + H2O (R04544, EC 4.2.1.59). Catalysed by 3-hydroxyacyl-[acyl-carrier-protein] dehydratase: AM500_02185.
Hexanoyl-CoA <=> trans-Hex-2-enoyl-CoA. Hexanoyl-CoA + FAD <=> trans-Hex-2-enoyl-CoA + FADH2 (R04751, EC 1.3.8.1). Catalysed by butyryl-CoA dehydrogenase: AM500_01830.
Butanoyl-CoA <=> Crotonoyl-CoA. Butanoyl-CoA + FAD <=> FADH2 + Crotonoyl-CoA (R01175, EC 1.3.8.1). Catalysed by butyryl-CoA dehydrogenase: AM500_01830.
Crotonoyl-CoA <=> (S)-3-Hydroxybutanoyl-CoA. (S)-3-Hydroxybutanoyl-CoA <=> Crotonoyl-CoA + H2O (R03026, EC 4.2.1.150). Catalysed by short-chain-enoyl-CoA hydratase: AM500_20655.
Acetyl-CoA <=> Malonyl-CoA. ATP + Acetyl-CoA + HCO3- <=> ADP + Orthophosphate + Malonyl-CoA (R00742, EC 6.4.1.2). Catalysed by acetyl-CoA carboxylase carboxyl transferase subunit alpha: AM500_07860.
Propanoyl-CoA <=> (S)-Methylmalonyl-CoA. ATP + Propanoyl-CoA + HCO3- <=> ADP + Orthophosphate + (S)-Methylmalonyl-CoA (R01859, EC 6.4.1.3). Catalysed by propionyl-CoA carboxylase beta subunit: AM500_09695.
(R)-Methylmalonyl-CoA <=> Succinyl-CoA (R00833, EC 5.4.99.2). Catalysed by methylmalonyl-CoA mutase: AM500_09645, AM500_09650; methylmalonyl-CoA mutase, N-terminal domain: AM500_05755.
Succinate <=> Fumarate. Quinone + Succinate <=> Hydroquinone + Fumarate (R02164, EC 1.3.5.1). Catalysed by succinate dehydrogenase flavoprotein subunit: sdhA (AM500_08190); succinate dehydrogenase iron-sulfur subunit: sdhB (AM500_08195).
Catechol <=> 2-Hydroxymuconate semialdehyde. Catechol + Oxygen <=> 2-Hydroxymuconate semialdehyde (R00816, EC 1.13.11.2). Catalysed by catechol 2,3-dioxygenase: AM500_24625.
4-Methylcatechol <=> 2-Hydroxy-5-methyl-cis,cis-muconic semialdehyde. 4-Methylcatechol + Oxygen <=> 2-Hydroxy-5-methyl-cis,cis-muconic semialdehyde (R05295, EC 1.13.11.2). Catalysed by catechol 2,3-dioxygenase: AM500_24625.
Acetyl-CoA <=> Pyruvate. 2 Reduced ferredoxin + Acetyl-CoA + CO2 + 2 H+ <=> 2 Oxidized ferredoxin + Pyruvate + CoA (R01196, EC 1.2.7.11). Catalysed by 2-oxoglutarate/2-oxoacid ferredoxin oxidoreductase subunit alpha: AM500_14985.
Succinate <=> Succinyl-CoA. ATP + Succinate + CoA <=> ADP + Orthophosphate + Succinyl-CoA (R00405, EC 6.2.1.5). Catalysed by succinyl-CoA synthetase beta subunit: sucC (AM500_15285).
Succinyl-CoA <=> 2-Oxoglutarate. 2 Reduced ferredoxin + Succinyl-CoA + CO2 + 2 H+ <=> 2 Oxidized ferredoxin + 2-Oxoglutarate + CoA (R01197, EC 1.2.7.11, 1.2.7.3). Catalysed by 2-oxoglutarate/2-oxoacid ferredoxin oxidoreductase subunit alpha: AM500_14985.
2-Oxoglutarate <=> L-Glutamate. L-Glutamate + NADP+ + H2O <=> 2-Oxoglutarate + Ammonia + NADPH + H+ (R00248, EC 1.4.1.13). Catalysed by glutamate synthase (NADPH) large chain: AM500_21795.
D-Fructose 1,6-bisphosphate <=> D-Fructose 6-phosphate. D-Fructose 1,6-bisphosphate + H2O <=> D-Fructose 6-phosphate + Orthophosphate (R00762, EC 3.1.3.11). Catalysed by fructose-1,6-bisphosphatase II: glpX (AM500_01885).
D-Erythrose 4-phosphate + Glycerone phosphate <=> Sedoheptulose 1,7-bisphosphate. Sedoheptulose 1,7-bisphosphate <=> Glycerone phosphate + D-Erythrose 4-phosphate (R01829, EC 4.1.2.13). Catalysed by fructose-bisphosphate aldolase, class II: AM500_01870.
7,8-Dihydroneopterin 3'-triphosphate <=> 7,8-Dihydroneopterin. 7,8-Dihydroneopterin 3'-triphosphate + 3 H2O <=> 7,8-Dihydroneopterin + 3 Orthophosphate (R04620, EC 3.1.3.1). Catalysed by alkaline phosphatase: AM500_03560.
5'-Phosphoribosyl-N-formylglycinamide <=> 2-(Formamido)-N1-(5'-phosphoribosyl)acetamidine. ATP + 5'-Phosphoribosyl-N-formylglycinamide + L-Glutamine + H2O <=> ADP + Orthophosphate + 2-(Formamido)-N1-(5'-phosphoribosyl)acetamidine + L-Glutamate (R04463, EC 6.3.5.3). Catalysed by phosphoribosylformylglycinamidine synthase subunit PurL: AM500_00840.
1-(5'-Phosphoribosyl)-5-amino-4-imidazolecarboxamide <=> 1-(5'-Phosphoribosyl)-5-formamido-4-imidazolecarboxamide. 10-Formyltetrahydrofolate + 1-(5'-Phosphoribosyl)-5-amino-4-imidazolecarboxamide <=> Tetrahydrofolate + 1-(5'-Phosphoribosyl)-5-formamido-4-imidazolecarboxamide (R04560, EC 2.1.2.3). Catalysed by phosphoribosylaminoimidazolecarboxamide formyltransferase / IMP cyclohydrolase: purH (AM500_00820).
1-(5'-Phosphoribosyl)-5-formamido-4-imidazolecarboxamide <=> IMP. IMP + H2O <=> 1-(5'-Phosphoribosyl)-5-formamido-4-imidazolecarboxamide (R01127, EC 3.5.4.10). Catalysed by phosphoribosylaminoimidazolecarboxamide formyltransferase / IMP cyclohydrolase: purH.
(R)-2,3-Dihydroxy-3-methylbutanoate <=> 3-Methyl-2-oxobutanoic acid. (R)-2,3-Dihydroxy-3-methylbutanoate <=> 3-Methyl-2-oxobutanoic acid + H2O (R04441, EC 4.2.1.9). Catalysed by dihydroxy-acid dehydratase: AM500_22175.
(R)-2,3-Dihydroxy-3-methylpentanoate <=> (S)-3-Methyl-2-oxopentanoic acid. (R)-2,3-Dihydroxy-3-methylpentanoate <=> (S)-3-Methyl-2-oxopentanoic acid + H2O (R05070, EC 4.2.1.9). Catalysed by dihydroxy-acid dehydratase: AM500_22175.
5-Oxopentanoate <=> Glutarate. 5-Oxopentanoate + NAD+ + H2O <=> Glutarate + NADH + H+ (R02401, EC 1.2.1.20). Catalysed by succinate-semialdehyde dehydrogenase / glutarate-semialdehyde dehydrogenase: gabD (AM500_16570).
Isochorismate <=> 2-Succinyl-5-enolpyruvyl-6-hydroxy-3-cyclohexene-1-carboxylate. Isochorismate + 2-Oxoglutarate <=> 2-Succinyl-5-enolpyruvyl-6-hydroxy-3-cyclohexene-1-carboxylate + CO2 (R08165, EC 2.2.1.9). Catalysed by 2-succinyl-5-enolpyruvyl-6-hydroxy-3-cyclohexene-1-carboxylate synthase: AM500_07270.
2-Succinyl-5-enolpyruvyl-6-hydroxy-3-cyclohexene-1-carboxylate <=> (1R,6R)-6-Hydroxy-2-succinylcyclohexa-2,4-diene-1-carboxylate. 2-Succinyl-5-enolpyruvyl-6-hydroxy-3-cyclohexene-1-carboxylate <=> (1R,6R)-6-Hydroxy-2-succinylcyclohexa-2,4-diene-1-carboxylate + Pyruvate (R08166, EC 4.2.99.20). Catalysed by 2-succinyl-6-hydroxy-2,4-cyclohexadiene-1-carboxylate synthase: AM500_07275.
1,4-Dihydroxy-2-naphthoyl-CoA <=> 1,4-Dihydroxy-2-naphthoate. 1,4-Dihydroxy-2-naphthoyl-CoA + H2O <=> 1,4-Dihydroxy-2-naphthoate + CoA (R07262, EC 3.1.2.28). Catalysed by 1,4-dihydroxy-2-naphthoyl-CoA hydrolase: AM500_06650.
(S)-2,3,4,5-Tetrahydropyridine-2-carboxylate <=> L-2-Aminoadipate 6-semialdehyde. (S)-2,3,4,5-Tetrahydropyridine-2-carboxylate + H2O <=> L-2-Aminoadipate 6-semialdehyde (R02317, EC 1.4.1.18). Catalysed by lysine 6-dehydrogenase: AM500_14695.
N-(5'-Phospho-D-1'-ribulosylformimino)-5-amino-1-(5''-phospho-D-ribosyl)-4-imidazolecarboxamide <=> D-erythro-1-(Imidazol-4-yl)glycerol 3-phosphate. N-(5'-Phospho-D-1'-ribulosylformimino)-5-amino-1-(5''-phospho-D-ribosyl)-4-imidazolecarboxamide + L-Glutamine <=> D-erythro-1-(Imidazol-4-yl)glycerol 3-phosphate + 1-(5'-Phosphoribosyl)-5-amino-4-imidazolecarboxamide + L-Glutamate (R04558, EC 4.3.2.10). Catalysed by imidazole glycerol-phosphate synthase subunit HisH: hisH (AM500_02865).
L-Histidinol phosphate <=> L-Histidinol. L-Histidinol phosphate + H2O <=> L-Histidinol + Orthophosphate (R03013, EC 3.1.3.15). Catalysed by histidinol-phosphatase (PHP family): AM500_05505.
alpha-D-Glucose 6-phosphate <=> beta-D-Glucose 6-phosphate (R02739, EC 5.3.1.9). Catalysed by glucose-6-phosphate isomerase: AM500_06730.
Coproporphyrinogen III <=> Protoporphyrinogen IX. Coproporphyrinogen III + 2 S-Adenosyl-L-methionine <=> Protoporphyrinogen IX + 2 CO2 + 2 L-Methionine + 2 5'-Deoxyadenosine (R06895, EC 1.3.98.3). Catalysed by oxygen-independent coproporphyrinogen III oxidase: AM500_08910, AM500_20790.
Glycolate + Oxygen <=> Glyoxylate + Hydrogen peroxide (R00475, EC 1.1.3.15). Catalysed by glycolate dehydrogenase iron-sulfur subunit: AM500_16370.
3-Hydroxyglutaryl-[acp] methyl ester <=> Enoylglutaryl-[acp] methyl ester. 3-Hydroxyglutaryl-[acp] methyl ester <=> Enoylglutaryl-[acp] methyl ester + H2O (R10117, EC 4.2.1.59). Catalysed by 3-hydroxyacyl-[acyl-carrier-protein] dehydratase: AM500_02185.
3-Hydroxypimeloyl-[acp] methyl ester <=> Enoylpimeloyl-[acp] methyl ester. 3-Hydroxypimeloyl-[acp] methyl ester <=> Enoylpimeloyl-[acp] methyl ester + H2O (R10121, EC 4.2.1.59). Catalysed by 3-hydroxyacyl-[acyl-carrier-protein] dehydratase: AM500_02185.
Uridine <=> alpha-D-Ribose 1-phosphate. Uridine + Orthophosphate <=> Uracil + alpha-D-Ribose 1-phosphate (R01876, EC 2.4.2.2). Catalysed by pyrimidine-nucleoside phosphorylase: deoA (AM500_09880).
Guanosine <=> alpha-D-Ribose 1-phosphate. Guanosine + Orthophosphate <=> Guanine + alpha-D-Ribose 1-phosphate (R02147, EC 2.4.2.1). Catalysed by purine-nucleoside phosphorylase: AM500_03625.
5-Amino-6-(5'-phospho-D-ribitylamino)uracil <=> 5-Amino-6-(1-D-ribitylamino)uracil. 5-Amino-6-(5'-phospho-D-ribitylamino)uracil + H2O <=> 5-Amino-6-(1-D-ribitylamino)uracil + Orthophosphate (R07280, EC 3.1.3.104). Catalysed by 5-amino-6-(5-phospho-D-ribitylamino)uracil phosphatase: AM500_20395.
5-Amino-6-(1-D-ribitylamino)uracil + L-3,4-Dihydroxybutan-2-one 4-phosphate <=> 6,7-Dimethyl-8-(D-ribityl)lumazine. 5-Amino-6-(1-D-ribitylamino)uracil + L-3,4-Dihydroxybutan-2-one 4-phosphate <=> 6,7-Dimethyl-8-(D-ribityl)lumazine + 2 H2O + Orthophosphate (R04457, EC 2.5.1.78). Catalysed by 6,7-dimethyl-8-ribityllumazine synthase: ribH (AM500_16695).
Sulfur-carrier protein <=> Adenylyl-[sulfur-carrier protein]. Sulfur-carrier protein + ATP <=> Adenylyl-[sulfur-carrier protein] + Diphosphate (R07459, EC 2.7.7.73). Catalysed by sulfur carrier protein ThiS adenylyltransferase: AM500_03690.
4-Amino-5-hydroxymethyl-2-methylpyrimidine diphosphate + 2-(2-Carboxy-4-methylthiazol-5-yl)ethyl phosphate <=> Thiamin monophosphate. 4-Amino-5-hydroxymethyl-2-methylpyrimidine diphosphate + 2-(2-Carboxy-4-methylthiazol-5-yl)ethyl phosphate <=> Thiamin monophosphate + Diphosphate + CO2 (R10712, EC 2.5.1.3). Catalysed by thiamine-phosphate pyrophosphorylase: thiE (AM500_13755).
L-Cystathionine <=> L-Homocysteine. L-Cystathionine + H2O <=> L-Homocysteine + Ammonia + Pyruvate (R01286, EC 4.4.1.13). Catalysed by cysteine-S-conjugate beta-lyase: AM500_06680.
Phenylacetyl-CoA <=> 2-(1,2-Epoxy-1,2-dihydrophenyl)acetyl-CoA. Phenylacetyl-CoA + Oxygen + NADPH + H+ <=> 2-(1,2-Epoxy-1,2-dihydrophenyl)acetyl-CoA + H2O + NADP+ (R09838, EC 1.14.13.149). Catalysed by ring-1,2-phenylacetyl-CoA epoxidase subunit PaaA: paaA (AM500_11825).
(3S)-3-Hydroxyadipyl-CoA <=> 3-Oxoadipyl-CoA. (3S)-3-Hydroxyadipyl-CoA + NAD+ <=> 3-Oxoadipyl-CoA + NADH + H+ (R06941, EC 1.1.1.157). Catalysed by 3-hydroxybutyryl-CoA dehydrogenase: AM500_11785.
Fe-coproporphyrin III <=> Heme. Fe-coproporphyrin III + 2 Hydrogen peroxide <=> Heme + 2 CO2 + 4 H2O (R11522, EC 1.3.98.5). Catalysed by hydrogen peroxide-dependent heme synthase: AM500_01710.
Nicotinate D-ribonucleotide <=> Deamino-NAD+. ATP + Nicotinate D-ribonucleotide <=> Diphosphate + Deamino-NAD+ (R03005, EC 2.7.7.18). Catalysed by nicotinate-nucleotide adenylyltransferase: AM500_08840.
4-Methyl-2-oxopentanoate + Thiamin diphosphate <=> 3-Methyl-1-hydroxybutyl-ThPP + CO2 (R07601, EC 1.2.4.4). Catalysed by 2-oxoisovalerate dehydrogenase E1 component subunit alpha: AM500_09630.
3-Methyl-1-hydroxybutyl-ThPP + Enzyme N6-(lipoyl)lysine <=> [Dihydrolipoyllysine-residue (2-methylpropanoyl)transferase] S-(3-methylbutanoyl)dihydrolipoyllysine + Thiamin diphosphate (R07602, EC 1.2.4.4). Catalysed by 2-oxoisovalerate dehydrogenase E1 component subunit alpha: AM500_09630.
(S)-3-Hydroxy-3-methylglutaryl-CoA <=> Acetoacetate. (S)-3-Hydroxy-3-methylglutaryl-CoA <=> Acetyl-CoA + Acetoacetate (R01360, EC 4.1.3.4). Catalysed by hydroxymethylglutaryl-CoA lyase: AM500_09815.
4-(Cytidine 5'-diphospho)-2-C-methyl-D-erythritol <=> 2-Phospho-4-(cytidine 5'-diphospho)-2-C-methyl-D-erythritol. 4-(Cytidine 5'-diphospho)-2-C-methyl-D-erythritol + ATP <=> 2-Phospho-4-(cytidine 5'-diphospho)-2-C-methyl-D-erythritol + ADP (R05634, EC 2.7.1.148). Catalysed by 4-diphosphocytidyl-2-C-methyl-D-erythritol kinase: ipk (AM500_00630).
Oxaloacetate <=> L-Aspartate. L-Aspartate + 2-Oxoglutarate <=> Oxaloacetate + L-Glutamate (R00355, EC 2.6.1.1). Catalysed by aspartate aminotransferase: AM500_10350.
N-Acetyl-L-glutamate 5-phosphate <=> N-Acetyl-L-glutamate 5-semialdehyde. N-Acetyl-L-glutamate 5-semialdehyde + Orthophosphate + NADP+ <=> N-Acetyl-L-glutamate 5-phosphate + NADPH + H+ (R03443, EC 1.2.1.38). Catalysed by N-acetyl-gamma-glutamyl-phosphate reductase: argC (AM500_21950).
Anthraniloyl-CoA <=> 2-Methylquinolin-4-ol. Anthraniloyl-CoA + 2 Malonyl-CoA <=> 2-Methylquinolin-4-ol + 3 CO2 + 3 CoA (R12049, EC 2.3.1.-). Catalysed by acyl carrier protein: AM500_15400.
3-Methyl-2-oxobutanoic acid <=> 2-Dehydropantoate. 5,10-Methylenetetrahydrofolate + 3-Methyl-2-oxobutanoic acid + H2O <=> Tetrahydrofolate + 2-Dehydropantoate (R01226, EC 2.1.2.11). Catalysed by 3-methyl-2-oxobutanoate hydroxymethyltransferase: AM500_10325.
Pantetheine 4'-phosphate <=> Dephospho-CoA. ATP + Pantetheine 4'-phosphate <=> Diphosphate + Dephospho-CoA (R03035, EC 2.7.7.3). Catalysed by pantetheine-phosphate adenylyltransferase: coaD (AM500_15845).
2,3,4,5-Tetrahydrodipicolinate <=> LL-2,6-Diaminoheptanedioate. LL-2,6-Diaminoheptanedioate + 2-Oxoglutarate <=> 2,3,4,5-Tetrahydrodipicolinate + L-Glutamate + H2O (R07613, EC 2.6.1.83). Catalysed by LL-diaminopimelate aminotransferase: AM500_05885.
Acetate <=> Acetyl-CoA. ATP + Acetate + CoA <=> AMP + Diphosphate + Acetyl-CoA (R00235, EC 6.2.1.1). Catalysed by acetyl-CoA synthetase: AM500_07640.
2-Dehydro-3-deoxy-D-gluconate <=> 2-Dehydro-3-deoxy-6-phospho-D-gluconate. ATP + 2-Dehydro-3-deoxy-D-gluconate <=> ADP + 2-Dehydro-3-deoxy-6-phospho-D-gluconate (R01541, EC 2.7.1.45). Catalysed by 2-dehydro-3-deoxygluconokinase: AM500_06250, AM500_22280.
Inosine <=> Hypoxanthine. Inosine + Orthophosphate <=> Hypoxanthine + alpha-D-Ribose 1-phosphate (R01863, EC 2.4.2.1). Catalysed by purine-nucleoside phosphorylase: AM500_03625.
Thiamin monophosphate <=> Thiamine. Thiamin monophosphate + H2O <=> Thiamine + Orthophosphate (R02135, EC 3.1.3.1). Catalysed by alkaline phosphatase: AM500_03560.
(S)-Dihydroorotate <=> Orotate. (S)-Dihydroorotate + NAD+ <=> Orotate + H+ + NADH (R01869, EC 1.3.1.14). Catalysed by dihydroorotate dehydrogenase (NAD+) catalytic subunit: AM500_15560.
(S)-Allantoin <=> Allantoate. (S)-Allantoin + H2O <=> Allantoate (R02425, EC 3.5.2.5). Catalysed by allantoinase: AM500_03280.
dTMP <=> dTDP. ATP + dTMP <=> ADP + dTDP (R02094, EC 2.7.4.9). Catalysed by dTMP kinase: AM500_18400.
Chorismate <=> Anthranilate. Chorismate + Ammonia <=> Anthranilate + Pyruvate + H2O (R00985, EC 4.1.3.27). Catalysed by anthranilate synthase component I: AM500_10930; anthranilate synthase component II: AM500_04260, AM500_10935.
Chorismate <=> Anthranilate. Chorismate + L-Glutamine <=> Anthranilate + Pyruvate + L-Glutamate (R00986, EC 4.1.3.27). Catalysed by anthranilate synthase component I: AM500_10930; anthranilate synthase component II: AM500_04260, AM500_10935.
L-Arginine <=> L-Ornithine + Urea. L-Arginine + H2O <=> L-Ornithine + Urea (R00551, EC 3.5.3.1). Catalysed by arginase: AM500_24695.
D-Glucuronate <=> D-Fructuronate (R01482, EC 5.3.1.12). Catalysed by glucuronate isomerase: AM500_22275.
D-glycero-beta-D-manno-Heptose 1,7-bisphosphate <=> D-glycero-beta-D-manno-Heptose 1-phosphate. D-glycero-beta-D-manno-Heptose 1,7-bisphosphate + H2O <=> D-glycero-beta-D-manno-Heptose 1-phosphate + Orthophosphate (R05647, EC 3.1.3.82). Catalysed by D-glycero-D-manno-heptose 1,7-bisphosphate phosphatase: AM500_11150.
L-Tyrosine <=> 3-(4-Hydroxyphenyl)pyruvate. L-Tyrosine + 2-Oxoglutarate <=> 3-(4-Hydroxyphenyl)pyruvate + L-Glutamate (R00734, EC 2.6.1.1). Catalysed by aspartate aminotransferase: AM500_10350.
Propanoyl-CoA <=> Propenoyl-CoA. Electron-transferring flavoprotein + Propanoyl-CoA <=> Reduced electron-transferring flavoprotein + Propenoyl-CoA (R04432, EC 1.3.8.1). Catalysed by butyryl-CoA dehydrogenase: AM500_01830.
O-Phospho-L-homoserine <=> L-Threonine. O-Phospho-L-homoserine + H2O <=> L-Threonine + Orthophosphate (R01466, EC 4.2.3.1). Catalysed by threonine synthase: AM500_18515.
D-Galacturonate <=> D-Tagaturonate (R01983, EC 5.3.1.12). Catalysed by glucuronate isomerase: AM500_22275.
Acetoacetate <=> (R)-3-Hydroxybutanoate. (R)-3-Hydroxybutanoate + NAD+ <=> Acetoacetate + NADH + H+ (R01361, EC 1.1.1.30). Catalysed by 3-hydroxybutyrate dehydrogenase: AM500_19600, AM500_22145.
(8S)-3',8-Cyclo-7,8-dihydroguanosine 5'-triphosphate <=> Precursor Z. (8S)-3',8-Cyclo-7,8-dihydroguanosine 5'-triphosphate + H2O <=> Precursor Z + Diphosphate (R11372, EC 4.6.1.17). Catalysed by cyclic pyranopterin monophosphate synthase: AM500_24370.
Molybdopterin <=> Adenylated molybdopterin. ATP + Molybdopterin <=> Diphosphate + Adenylated molybdopterin (R09726, EC 2.7.7.75). Catalysed by molybdopterin adenylyltransferase: AM500_07770.
AMP <=> ADP. ATP + AMP <=> 2 ADP (R00127, EC 2.7.4.3). Catalysed by adenylate kinase: AM500_00125.
UMP <=> UDP. ATP + UMP <=> ADP + UDP (R00158, EC 2.7.4.22). Catalysed by uridylate kinase: pyrH (AM500_15235).
1-Acyl-sn-glycerol 3-phosphate <=> Phosphatidate. Phosphatidate + CoA <=> 1-Acyl-sn-glycerol 3-phosphate + Acyl-CoA (R02241, EC 2.3.1.51). Catalysed by 1-acyl-sn-glycerol-3-phosphate acyltransferase: AM500_10120.
L-Ornithine <=> L-Glutamate 5-semialdehyde. L-Ornithine + 2-Oxoglutarate <=> L-Glutamate 5-semialdehyde + L-Glutamate (R00667, EC 2.6.1.13). Catalysed by ornithine--oxo-acid transaminase: rocD (AM500_06710).
4-Amino-5-hydroxymethyl-2-methylpyrimidine diphosphate + 4-Methyl-5-(2-phosphooxyethyl)thiazole <=> Thiamin monophosphate. 4-Amino-5-hydroxymethyl-2-methylpyrimidine diphosphate + 4-Methyl-5-(2-phosphooxyethyl)thiazole <=> Diphosphate + Thiamin monophosphate (R03223, EC 2.5.1.3). Catalysed by thiamine-phosphate pyrophosphorylase: thiE.
D-glycero-alpha-D-manno-Heptose 1,7-bisphosphate <=> D-glycero-alpha-D-manno-Heptose 1-phosphate. D-glycero-alpha-D-manno-Heptose 1,7-bisphosphate + H2O <=> D-glycero-alpha-D-manno-Heptose 1-phosphate + Orthophosphate (R09771, EC 3.1.3.83). Catalysed by D-glycero-D-manno-heptose 1,7-bisphosphate phosphatase: AM500_11150.
3-Phospho-D-glycerate <=> 3-Phosphonooxypyruvate. 3-Phospho-D-glycerate + NAD+ <=> 3-Phosphonooxypyruvate + NADH + H+ (R01513, EC 1.1.1.95). Catalysed by D-3-phosphoglycerate dehydrogenase / 2-oxoglutarate reductase: AM500_04960.
Phenylpyruvate <=> L-Phenylalanine. L-Phenylalanine + 2-Oxoglutarate <=> Phenylpyruvate + L-Glutamate (R00694, EC 2.6.1.1). Catalysed by aspartate aminotransferase: AM500_10350.
Succinate semialdehyde <=> Succinate. Succinate semialdehyde + NAD+ + H2O <=> Succinate + NADH + H+ (R00713, EC 1.2.1.16). Catalysed by succinate-semialdehyde dehydrogenase / glutarate-semialdehyde dehydrogenase: gabD.
Succinate semialdehyde <=> Succinate. Succinate semialdehyde + NADP+ + H2O <=> Succinate + NADPH + H+ (R00714, EC 1.2.1.16, 1.2.1.79). Catalysed by succinate-semialdehyde dehydrogenase / glutarate-semialdehyde dehydrogenase: gabD.
UDP-glucuronate <=> UDP-D-xylose. UDP-glucuronate <=> UDP-D-xylose + CO2 (R01384, EC 4.1.1.35). Catalysed by UDP-glucuronate decarboxylase: AM500_24230.
Starch <=> D-Glucose 1-phosphate. Starch + Orthophosphate <=> Amylose + D-Glucose 1-phosphate (R02111, EC 2.4.1.1). Catalysed by glycogen phosphorylase: AM500_11290.
Ubiquinone + NADH + H+ => Ubiquinol + NAD+. Ubiquinone + NADH + H+ + 4 H+ <=> Ubiquinol + NAD+ + 4 H+ (R11945, EC 7.1.1.2). Catalysed by NADH-quinone oxidoreductase subunit C: AM500_02065; NADH-quinone oxidoreductase subunit J: AM500_02085; NADH-quinone oxidoreductase subunit M: AM500_02100.
D-Ribose 5-phosphate + D-Glyceraldehyde 3-phosphate + L-Glutamine <=> Pyridoxal phosphate. D-Ribose 5-phosphate + D-Glyceraldehyde 3-phosphate + L-Glutamine <=> Pyridoxal phosphate + L-Glutamate + 3 H2O + Orthophosphate (R10089, EC 4.3.3.6). Catalysed by pyridoxal 5'-phosphate synthase pdxS subunit: AM500_04400; pyridoxal 5'-phosphate synthase pdxT subunit: AM500_04405.
(3R)-3-Hydroxyoctadecanoyl-[acyl-carrier protein] <=> (2E)-Octadecenoyl-[acp]. (3R)-3-Hydroxyoctadecanoyl-[acyl-carrier protein] <=> (2E)-Octadecenoyl-[acp] + H2O (R07764, EC 2.3.1.-, 4.2.1.-). Catalysed by 3-hydroxyacyl-[acyl-carrier-protein] dehydratase: AM500_02185.
